Water-water cycle in an organism or community that the file does not name (part 17 of 206)
Subsystem of Model Exported from COBRA Toolbox (emilpaulitz/PCM), a genome-scale metabolic model of an organism or community that the file does not name. It holds 4779 reactions and 70 genes.

402. photosystem II (PSII_h_EXP_130), EC 1.10.3.9
   2 H2O, water [chloroplast] + 4 H+, proton [chloroplast] + 4 Photon [chloroplast] + 2 Plastoquinone-9 [chloroplast] + 0.00847227 prot_G00024 [chloroplast] + 0.00585607 prot_G00137 [chloroplast] + 0.00852701 prot_G00232 [chloroplast] + 0.0043989 prot_G00284 [chloroplast] + 0.00411388 prot_G00503 [chloroplast] + 0.00354605 prot_G00579 [chloroplast] + 0.00334461 prot_G00816 [chloroplast] + 0.00721216 prot_G01079 [chloroplast] + 0.0106338 prot_G01365 [chloroplast] + 0.0162694 prot_G01576 [chloroplast] + 0.0266649 prot_G01696 [chloroplast] + 0.0033811 prot_G01722 [chloroplast] + 0.0118793 prot_G01761 [chloroplast] + 0.0144323 prot_P56761 [chloroplast] + 0.00342562 prot_P56779 [chloroplast] + 0.00150243 prot_P56781 [chloroplast] + 0.0025454 prot_P56782 [chloroplast] + 0.00239724 prot_P56790 [chloroplast] + 0.00163125 prot_P60129 [chloroplast] + 0.00139477 prot_P61839 [chloroplast] + 0.00161446 prot_P62095 [chloroplast] + 0.00152104 prot_P62100 [chloroplast] + 0.00138054 prot_P62109 [chloroplast] + 0.00172321 prot_P62113 [chloroplast] -> O2, oxygen [chloroplast] + 4 H+, proton [thylakoidLumen] + 2 Plastoquinol-9 [chloroplast]
   Genes: ATTanz_1_CG10590 and ATTanz_1_CG10730 and ATTanz_1_CG11460 and ATTanz_1_CG12230 and ATTanz_1_1G15490 and ATTanz_1_1G42390 and ATTanz_1_1G59910 and ATTanz_1_1G70640 and ATTanz_1_2G14190 and ATTanz_1_2G29960 and ATTanz_1_3G30260 and ATTanz_1_4G28350 and ATTanz_1_5G66040 and AtCg00070 and AtCg00080 and AtCg00220 and AtCg00270 and AtCg00300 and AtCg00550 and AtCg00560 and AtCg00570 and AtCg00580 and AtCg00690 and AtCg00700

403. photosystem II (PSII_h_EXP_1300), EC 1.10.3.9
   2 H2O, water [chloroplast] + 4 H+, proton [chloroplast] + 4 Photon [chloroplast] + 2 Plastoquinone-9 [chloroplast] + 0.00847227 prot_G00024 [chloroplast] + 0.00585607 prot_G00137 [chloroplast] + 0.00852701 prot_G00232 [chloroplast] + 0.0043989 prot_G00284 [chloroplast] + 0.00411388 prot_G00503 [chloroplast] + 0.00354605 prot_G00579 [chloroplast] + 0.00334461 prot_G00816 [chloroplast] + 0.00747528 prot_G01199 [chloroplast] + 0.0106338 prot_G01365 [chloroplast] + 0.0033811 prot_G01568 [chloroplast] + 0.0266649 prot_G01619 [chloroplast] + 0.0118793 prot_G01761 [chloroplast] + 0.0167511 prot_G01767 [chloroplast] + 0.0144323 prot_P56761 [chloroplast] + 0.00342562 prot_P56779 [chloroplast] + 0.00150243 prot_P56781 [chloroplast] + 0.0025454 prot_P56782 [chloroplast] + 0.00239724 prot_P56790 [chloroplast] + 0.00163125 prot_P60129 [chloroplast] + 0.00139477 prot_P61839 [chloroplast] + 0.00161446 prot_P62095 [chloroplast] + 0.00152104 prot_P62100 [chloroplast] + 0.00138054 prot_P62109 [chloroplast] + 0.00172321 prot_P62113 [chloroplast] -> O2, oxygen [chloroplast] + 4 H+, proton [thylakoidLumen] + 2 Plastoquinol-9 [chloroplast]
   Genes: ATTanz_1_CG10500 and ATTanz_1_CG10940 and ATTanz_1_CG11350 and ATTanz_1_CG12230 and ATTanz_1_1G15490 and ATTanz_1_1G42390 and ATTanz_1_1G59910 and ATTanz_1_1G70640 and ATTanz_1_2G14190 and ATTanz_1_2G29960 and ATTanz_1_3G30260 and ATTanz_1_4G14150 and ATTanz_1_5G66040 and AtCg00070 and AtCg00080 and AtCg00220 and AtCg00270 and AtCg00300 and AtCg00550 and AtCg00560 and AtCg00570 and AtCg00580 and AtCg00690 and AtCg00700

404. photosystem II (PSII_h_EXP_1301), EC 1.10.3.9
   2 H2O, water [chloroplast] + 4 H+, proton [chloroplast] + 4 Photon [chloroplast] + 2 Plastoquinone-9 [chloroplast] + 0.00847227 prot_G00024 [chloroplast] + 0.00585607 prot_G00137 [chloroplast] + 0.00852701 prot_G00232 [chloroplast] + 0.0043989 prot_G00284 [chloroplast] + 0.00411388 prot_G00503 [chloroplast] + 0.00354605 prot_G00579 [chloroplast] + 0.00334461 prot_G00816 [chloroplast] + 0.00747528 prot_G01199 [chloroplast] + 0.0106338 prot_G01365 [chloroplast] + 0.0266649 prot_G01619 [chloroplast] + 0.0170967 prot_G01639 [chloroplast] + 0.0118793 prot_G01761 [chloroplast] + 0.0033811 prot_G01765 [chloroplast] + 0.0144323 prot_P56761 [chloroplast] + 0.00342562 prot_P56779 [chloroplast] + 0.00150243 prot_P56781 [chloroplast] + 0.0025454 prot_P56782 [chloroplast] + 0.00239724 prot_P56790 [chloroplast] + 0.00163125 prot_P60129 [chloroplast] + 0.00139477 prot_P61839 [chloroplast] + 0.00161446 prot_P62095 [chloroplast] + 0.00152104 prot_P62100 [chloroplast] + 0.00138054 prot_P62109 [chloroplast] + 0.00172321 prot_P62113 [chloroplast] -> O2, oxygen [chloroplast] + 4 H+, proton [thylakoidLumen] + 2 Plastoquinol-9 [chloroplast]
   Genes: ATTanz_1_CG10500 and ATTanz_1_CG10930 and ATTanz_1_CG11360 and ATTanz_1_CG12230 and ATTanz_1_1G15490 and ATTanz_1_1G42390 and ATTanz_1_1G59910 and ATTanz_1_1G70640 and ATTanz_1_2G14190 and ATTanz_1_2G29960 and ATTanz_1_3G30260 and ATTanz_1_4G14150 and ATTanz_1_5G66040 and AtCg00070 and AtCg00080 and AtCg00220 and AtCg00270 and AtCg00300 and AtCg00550 and AtCg00560 and AtCg00570 and AtCg00580 and AtCg00690 and AtCg00700

405. photosystem II (PSII_h_EXP_1302), EC 1.10.3.9
   2 H2O, water [chloroplast] + 4 H+, proton [chloroplast] + 4 Photon [chloroplast] + 2 Plastoquinone-9 [chloroplast] + 0.00847227 prot_G00024 [chloroplast] + 0.00585607 prot_G00137 [chloroplast] + 0.00852701 prot_G00232 [chloroplast] + 0.0043989 prot_G00284 [chloroplast] + 0.00411388 prot_G00503 [chloroplast] + 0.00354605 prot_G00579 [chloroplast] + 0.00334461 prot_G00816 [chloroplast] + 0.00747528 prot_G01199 [chloroplast] + 0.0106338 prot_G01365 [chloroplast] + 0.0033811 prot_G01636 [chloroplast] + 0.0266649 prot_G01696 [chloroplast] + 0.0170967 prot_G01717 [chloroplast] + 0.0118793 prot_G01761 [chloroplast] + 0.0144323 prot_P56761 [chloroplast] + 0.00342562 prot_P56779 [chloroplast] + 0.00150243 prot_P56781 [chloroplast] + 0.0025454 prot_P56782 [chloroplast] + 0.00239724 prot_P56790 [chloroplast] + 0.00163125 prot_P60129 [chloroplast] + 0.00139477 prot_P61839 [chloroplast] + 0.00161446 prot_P62095 [chloroplast] + 0.00152104 prot_P62100 [chloroplast] + 0.00138054 prot_P62109 [chloroplast] + 0.00172321 prot_P62113 [chloroplast] -> O2, oxygen [chloroplast] + 4 H+, proton [thylakoidLumen] + 2 Plastoquinol-9 [chloroplast]
   Genes: ATTanz_1_CG10590 and ATTanz_1_CG11040 and ATTanz_1_CG11150 and ATTanz_1_CG12230 and ATTanz_1_1G15490 and ATTanz_1_1G42390 and ATTanz_1_1G59910 and ATTanz_1_1G70640 and ATTanz_1_2G14190 and ATTanz_1_2G29960 and ATTanz_1_3G30260 and ATTanz_1_4G14150 and ATTanz_1_5G66040 and AtCg00070 and AtCg00080 and AtCg00220 and AtCg00270 and AtCg00300 and AtCg00550 and AtCg00560 and AtCg00570 and AtCg00580 and AtCg00690 and AtCg00700

406. photosystem II (PSII_h_EXP_1303), EC 1.10.3.9
   2 H2O, water [chloroplast] + 4 H+, proton [chloroplast] + 4 Photon [chloroplast] + 2 Plastoquinone-9 [chloroplast] + 0.00847227 prot_G00024 [chloroplast] + 0.00585607 prot_G00137 [chloroplast] + 0.00852701 prot_G00232 [chloroplast] + 0.0043989 prot_G00284 [chloroplast] + 0.00411388 prot_G00503 [chloroplast] + 0.00354605 prot_G00579 [chloroplast] + 0.00334461 prot_G00816 [chloroplast] + 0.00747528 prot_G01199 [chloroplast] + 0.0106338 prot_G01365 [chloroplast] + 0.0170967 prot_G01601 [chloroplast] + 0.0266649 prot_G01696 [chloroplast] + 0.0033811 prot_G01740 [chloroplast] + 0.0118793 prot_G01761 [chloroplast] + 0.0144323 prot_P56761 [chloroplast] + 0.00342562 prot_P56779 [chloroplast] + 0.00150243 prot_P56781 [chloroplast] + 0.0025454 prot_P56782 [chloroplast] + 0.00239724 prot_P56790 [chloroplast] + 0.00163125 prot_P60129 [chloroplast] + 0.00139477 prot_P61839 [chloroplast] + 0.00161446 prot_P62095 [chloroplast] + 0.00152104 prot_P62100 [chloroplast] + 0.00138054 prot_P62109 [chloroplast] + 0.00172321 prot_P62113 [chloroplast] -> O2, oxygen [chloroplast] + 4 H+, proton [thylakoidLumen] + 2 Plastoquinol-9 [chloroplast]
   Genes: ATTanz_1_CG10590 and ATTanz_1_CG11030 and ATTanz_1_CG11160 and ATTanz_1_CG12230 and ATTanz_1_1G15490 and ATTanz_1_1G42390 and ATTanz_1_1G59910 and ATTanz_1_1G70640 and ATTanz_1_2G14190 and ATTanz_1_2G29960 and ATTanz_1_3G30260 and ATTanz_1_4G14150 and ATTanz_1_5G66040 and AtCg00070 and AtCg00080 and AtCg00220 and AtCg00270 and AtCg00300 and AtCg00550 and AtCg00560 and AtCg00570 and AtCg00580 and AtCg00690 and AtCg00700

407. photosystem II (PSII_h_EXP_1304), EC 1.10.3.9
   2 H2O, water [chloroplast] + 4 H+, proton [chloroplast] + 4 Photon [chloroplast] + 2 Plastoquinone-9 [chloroplast] + 0.00847227 prot_G00024 [chloroplast] + 0.00585607 prot_G00137 [chloroplast] + 0.00852701 prot_G00232 [chloroplast] + 0.0043989 prot_G00284 [chloroplast] + 0.00411388 prot_G00503 [chloroplast] + 0.00354605 prot_G00579 [chloroplast] + 0.00334461 prot_G00816 [chloroplast] + 0.00747528 prot_G01199 [chloroplast] + 0.0106338 prot_G01365 [chloroplast] + 0.0033811 prot_G01568 [chloroplast] + 0.0170967 prot_G01673 [chloroplast] + 0.0266649 prot_G01696 [chloroplast] + 0.0118793 prot_G01761 [chloroplast] + 0.0144323 prot_P56761 [chloroplast] + 0.00342562 prot_P56779 [chloroplast] + 0.00150243 prot_P56781 [chloroplast] + 0.0025454 prot_P56782 [chloroplast] + 0.00239724 prot_P56790 [chloroplast] + 0.00163125 prot_P60129 [chloroplast] + 0.00139477 prot_P61839 [chloroplast] + 0.00161446 prot_P62095 [chloroplast] + 0.00152104 prot_P62100 [chloroplast] + 0.00138054 prot_P62109 [chloroplast] + 0.00172321 prot_P62113 [chloroplast] -> O2, oxygen [chloroplast] + 4 H+, proton [thylakoidLumen] + 2 Plastoquinol-9 [chloroplast]
   Genes: ATTanz_1_CG10590 and ATTanz_1_CG10940 and ATTanz_1_CG11250 and ATTanz_1_CG12230 and ATTanz_1_1G15490 and ATTanz_1_1G42390 and ATTanz_1_1G59910 and ATTanz_1_1G70640 and ATTanz_1_2G14190 and ATTanz_1_2G29960 and ATTanz_1_3G30260 and ATTanz_1_4G14150 and ATTanz_1_5G66040 and AtCg00070 and AtCg00080 and AtCg00220 and AtCg00270 and AtCg00300 and AtCg00550 and AtCg00560 and AtCg00570 and AtCg00580 and AtCg00690 and AtCg00700

408. photosystem II (PSII_h_EXP_1305), EC 1.10.3.9
   2 H2O, water [chloroplast] + 4 H+, proton [chloroplast] + 4 Photon [chloroplast] + 2 Plastoquinone-9 [chloroplast] + 0.00847227 prot_G00024 [chloroplast] + 0.00585607 prot_G00137 [chloroplast] + 0.00852701 prot_G00232 [chloroplast] + 0.0043989 prot_G00284 [chloroplast] + 0.00411388 prot_G00503 [chloroplast] + 0.00354605 prot_G00579 [chloroplast] + 0.00334461 prot_G00816 [chloroplast] + 0.00747528 prot_G01199 [chloroplast] + 0.0106338 prot_G01365 [chloroplast] + 0.0170967 prot_G01639 [chloroplast] + 0.0033811 prot_G01664 [chloroplast] + 0.0266649 prot_G01696 [chloroplast] + 0.0118793 prot_G01761 [chloroplast] + 0.0144323 prot_P56761 [chloroplast] + 0.00342562 prot_P56779 [chloroplast] + 0.00150243 prot_P56781 [chloroplast] + 0.0025454 prot_P56782 [chloroplast] + 0.00239724 prot_P56790 [chloroplast] + 0.00163125 prot_P60129 [chloroplast] + 0.00139477 prot_P61839 [chloroplast] + 0.00161446 prot_P62095 [chloroplast] + 0.00152104 prot_P62100 [chloroplast] + 0.00138054 prot_P62109 [chloroplast] + 0.00172321 prot_P62113 [chloroplast] -> O2, oxygen [chloroplast] + 4 H+, proton [thylakoidLumen] + 2 Plastoquinol-9 [chloroplast]
   Genes: ATTanz_1_CG10590 and ATTanz_1_CG10930 and ATTanz_1_CG11260 and ATTanz_1_CG12230 and ATTanz_1_1G15490 and ATTanz_1_1G42390 and ATTanz_1_1G59910 and ATTanz_1_1G70640 and ATTanz_1_2G14190 and ATTanz_1_2G29960 and ATTanz_1_3G30260 and ATTanz_1_4G14150 and ATTanz_1_5G66040 and AtCg00070 and AtCg00080 and AtCg00220 and AtCg00270 and AtCg00300 and AtCg00550 and AtCg00560 and AtCg00570 and AtCg00580 and AtCg00690 and AtCg00700

409. photosystem II (PSII_h_EXP_1306), EC 1.10.3.9
   2 H2O, water [chloroplast] + 4 H+, proton [chloroplast] + 4 Photon [chloroplast] + 2 Plastoquinone-9 [chloroplast] + 0.00847227 prot_G00024 [chloroplast] + 0.00585607 prot_G00137 [chloroplast] + 0.00852701 prot_G00232 [chloroplast] + 0.0043989 prot_G00284 [chloroplast] + 0.00411388 prot_G00503 [chloroplast] + 0.00354605 prot_G00579 [chloroplast] + 0.00334461 prot_G00816 [chloroplast] + 0.00747528 prot_G01199 [chloroplast] + 0.0106338 prot_G01365 [chloroplast] + 0.0162694 prot_G01576 [chloroplast] + 0.0266649 prot_G01696 [chloroplast] + 0.0033811 prot_G01722 [chloroplast] + 0.0118793 prot_G01761 [chloroplast] + 0.0144323 prot_P56761 [chloroplast] + 0.00342562 prot_P56779 [chloroplast] + 0.00150243 prot_P56781 [chloroplast] + 0.0025454 prot_P56782 [chloroplast] + 0.00239724 prot_P56790 [chloroplast] + 0.00163125 prot_P60129 [chloroplast] + 0.00139477 prot_P61839 [chloroplast] + 0.00161446 prot_P62095 [chloroplast] + 0.00152104 prot_P62100 [chloroplast] + 0.00138054 prot_P62109 [chloroplast] + 0.00172321 prot_P62113 [chloroplast] -> O2, oxygen [chloroplast] + 4 H+, proton [thylakoidLumen] + 2 Plastoquinol-9 [chloroplast]
   Genes: ATTanz_1_CG10590 and ATTanz_1_CG10730 and ATTanz_1_CG11460 and ATTanz_1_CG12230 and ATTanz_1_1G15490 and ATTanz_1_1G42390 and ATTanz_1_1G59910 and ATTanz_1_1G70640 and ATTanz_1_2G14190 and ATTanz_1_2G29960 and ATTanz_1_3G30260 and ATTanz_1_4G14150 and ATTanz_1_5G66040 and AtCg00070 and AtCg00080 and AtCg00220 and AtCg00270 and AtCg00300 and AtCg00550 and AtCg00560 and AtCg00570 and AtCg00580 and AtCg00690 and AtCg00700

410. photosystem II (PSII_h_EXP_1307), EC 1.10.3.9
   2 H2O, water [chloroplast] + 4 H+, proton [chloroplast] + 4 Photon [chloroplast] + 2 Plastoquinone-9 [chloroplast] + 0.00847227 prot_G00024 [chloroplast] + 0.00585607 prot_G00137 [chloroplast] + 0.00852701 prot_G00232 [chloroplast] + 0.0043989 prot_G00284 [chloroplast] + 0.00411388 prot_G00503 [chloroplast] + 0.00354605 prot_G00579 [chloroplast] + 0.00334461 prot_G00816 [chloroplast] + 0.00747528 prot_G01199 [chloroplast] + 0.0106338 prot_G01365 [chloroplast] + 0.0170967 prot_G01717 [chloroplast] + 0.0033811 prot_G01740 [chloroplast] + 0.0118793 prot_G01761 [chloroplast] + 0.014829 prot_G01779 [chloroplast] + 0.0144323 prot_P56761 [chloroplast] + 0.00342562 prot_P56779 [chloroplast] + 0.00150243 prot_P56781 [chloroplast] + 0.0025454 prot_P56782 [chloroplast] + 0.00239724 prot_P56790 [chloroplast] + 0.00163125 prot_P60129 [chloroplast] + 0.00139477 prot_P61839 [chloroplast] + 0.00161446 prot_P62095 [chloroplast] + 0.00152104 prot_P62100 [chloroplast] + 0.00138054 prot_P62109 [chloroplast] + 0.00172321 prot_P62113 [chloroplast] -> O2, oxygen [chloroplast] + 4 H+, proton [thylakoidLumen] + 2 Plastoquinol-9 [chloroplast]
   Genes: ATTanz_1_CG10430 and ATTanz_1_CG11150 and ATTanz_1_CG11160 and ATTanz_1_CG12230 and ATTanz_1_1G15490 and ATTanz_1_1G42390 and ATTanz_1_1G59910 and ATTanz_1_1G70640 and ATTanz_1_2G14190 and ATTanz_1_2G29960 and ATTanz_1_3G30260 and ATTanz_1_4G14150 and ATTanz_1_5G66040 and AtCg00070 and AtCg00080 and AtCg00220 and AtCg00270 and AtCg00300 and AtCg00550 and AtCg00560 and AtCg00570 and AtCg00580 and AtCg00690 and AtCg00700

411. photosystem II (PSII_h_EXP_1308), EC 1.10.3.9
   2 H2O, water [chloroplast] + 4 H+, proton [chloroplast] + 4 Photon [chloroplast] + 2 Plastoquinone-9 [chloroplast] + 0.00847227 prot_G00024 [chloroplast] + 0.00585607 prot_G00137 [chloroplast] + 0.00852701 prot_G00232 [chloroplast] + 0.0043989 prot_G00284 [chloroplast] + 0.00411388 prot_G00503 [chloroplast] + 0.00354605 prot_G00579 [chloroplast] + 0.00334461 prot_G00816 [chloroplast] + 0.00747528 prot_G01199 [chloroplast] + 0.0106338 prot_G01365 [chloroplast] + 0.0033811 prot_G01636 [chloroplast] + 0.0266649 prot_G01698 [chloroplast] + 0.0170967 prot_G01717 [chloroplast] + 0.0118793 prot_G01761 [chloroplast] + 0.0144323 prot_P56761 [chloroplast] + 0.00342562 prot_P56779 [chloroplast] + 0.00150243 prot_P56781 [chloroplast] + 0.0025454 prot_P56782 [chloroplast] + 0.00239724 prot_P56790 [chloroplast] + 0.00163125 prot_P60129 [chloroplast] + 0.00139477 prot_P61839 [chloroplast] + 0.00161446 prot_P62095 [chloroplast] + 0.00152104 prot_P62100 [chloroplast] + 0.00138054 prot_P62109 [chloroplast] + 0.00172321 prot_P62113 [chloroplast] -> O2, oxygen [chloroplast] + 4 H+, proton [thylakoidLumen] + 2 Plastoquinol-9 [chloroplast]
   Genes: ATTanz_1_CG10540 and ATTanz_1_CG11040 and ATTanz_1_CG11150 and ATTanz_1_CG12230 and ATTanz_1_1G15490 and ATTanz_1_1G42390 and ATTanz_1_1G59910 and ATTanz_1_1G70640 and ATTanz_1_2G14190 and ATTanz_1_2G29960 and ATTanz_1_3G30260 and ATTanz_1_4G14150 and ATTanz_1_5G66040 and AtCg00070 and AtCg00080 and AtCg00220 and AtCg00270 and AtCg00300 and AtCg00550 and AtCg00560 and AtCg00570 and AtCg00580 and AtCg00690 and AtCg00700

412. photosystem II (PSII_h_EXP_1309), EC 1.10.3.9
   2 H2O, water [chloroplast] + 4 H+, proton [chloroplast] + 4 Photon [chloroplast] + 2 Plastoquinone-9 [chloroplast] + 0.00847227 prot_G00024 [chloroplast] + 0.00585607 prot_G00137 [chloroplast] + 0.00852701 prot_G00232 [chloroplast] + 0.0043989 prot_G00284 [chloroplast] + 0.00411388 prot_G00503 [chloroplast] + 0.00354605 prot_G00579 [chloroplast] + 0.00334461 prot_G00816 [chloroplast] + 0.00747528 prot_G01199 [chloroplast] + 0.0106338 prot_G01365 [chloroplast] + 0.0170967 prot_G01601 [chloroplast] + 0.0266649 prot_G01698 [chloroplast] + 0.0033811 prot_G01740 [chloroplast] + 0.0118793 prot_G01761 [chloroplast] + 0.0144323 prot_P56761 [chloroplast] + 0.00342562 prot_P56779 [chloroplast] + 0.00150243 prot_P56781 [chloroplast] + 0.0025454 prot_P56782 [chloroplast] + 0.00239724 prot_P56790 [chloroplast] + 0.00163125 prot_P60129 [chloroplast] + 0.00139477 prot_P61839 [chloroplast] + 0.00161446 prot_P62095 [chloroplast] + 0.00152104 prot_P62100 [chloroplast] + 0.00138054 prot_P62109 [chloroplast] + 0.00172321 prot_P62113 [chloroplast] -> O2, oxygen [chloroplast] + 4 H+, proton [thylakoidLumen] + 2 Plastoquinol-9 [chloroplast]
   Genes: ATTanz_1_CG10540 and ATTanz_1_CG11030 and ATTanz_1_CG11160 and ATTanz_1_CG12230 and ATTanz_1_1G15490 and ATTanz_1_1G42390 and ATTanz_1_1G59910 and ATTanz_1_1G70640 and ATTanz_1_2G14190 and ATTanz_1_2G29960 and ATTanz_1_3G30260 and ATTanz_1_4G14150 and ATTanz_1_5G66040 and AtCg00070 and AtCg00080 and AtCg00220 and AtCg00270 and AtCg00300 and AtCg00550 and AtCg00560 and AtCg00570 and AtCg00580 and AtCg00690 and AtCg00700

413. photosystem II (PSII_h_EXP_131), EC 1.10.3.9
   2 H2O, water [chloroplast] + 4 H+, proton [chloroplast] + 4 Photon [chloroplast] + 2 Plastoquinone-9 [chloroplast] + 0.00847227 prot_G00024 [chloroplast] + 0.00585607 prot_G00137 [chloroplast] + 0.00852701 prot_G00232 [chloroplast] + 0.0043989 prot_G00284 [chloroplast] + 0.00411388 prot_G00503 [chloroplast] + 0.00354605 prot_G00579 [chloroplast] + 0.00334461 prot_G00816 [chloroplast] + 0.00721216 prot_G01079 [chloroplast] + 0.0106338 prot_G01365 [chloroplast] + 0.0170967 prot_G01717 [chloroplast] + 0.0033811 prot_G01740 [chloroplast] + 0.0118793 prot_G01761 [chloroplast] + 0.014829 prot_G01779 [chloroplast] + 0.0144323 prot_P56761 [chloroplast] + 0.00342562 prot_P56779 [chloroplast] + 0.00150243 prot_P56781 [chloroplast] + 0.0025454 prot_P56782 [chloroplast] + 0.00239724 prot_P56790 [chloroplast] + 0.00163125 prot_P60129 [chloroplast] + 0.00139477 prot_P61839 [chloroplast] + 0.00161446 prot_P62095 [chloroplast] + 0.00152104 prot_P62100 [chloroplast] + 0.00138054 prot_P62109 [chloroplast] + 0.00172321 prot_P62113 [chloroplast] -> O2, oxygen [chloroplast] + 4 H+, proton [thylakoidLumen] + 2 Plastoquinol-9 [chloroplast]
   Genes: ATTanz_1_CG10430 and ATTanz_1_CG11150 and ATTanz_1_CG11160 and ATTanz_1_CG12230 and ATTanz_1_1G15490 and ATTanz_1_1G42390 and ATTanz_1_1G59910 and ATTanz_1_1G70640 and ATTanz_1_2G14190 and ATTanz_1_2G29960 and ATTanz_1_3G30260 and ATTanz_1_4G28350 and ATTanz_1_5G66040 and AtCg00070 and AtCg00080 and AtCg00220 and AtCg00270 and AtCg00300 and AtCg00550 and AtCg00560 and AtCg00570 and AtCg00580 and AtCg00690 and AtCg00700

414. photosystem II (PSII_h_EXP_1310), EC 1.10.3.9
   2 H2O, water [chloroplast] + 4 H+, proton [chloroplast] + 4 Photon [chloroplast] + 2 Plastoquinone-9 [chloroplast] + 0.00847227 prot_G00024 [chloroplast] + 0.00585607 prot_G00137 [chloroplast] + 0.00852701 prot_G00232 [chloroplast] + 0.0043989 prot_G00284 [chloroplast] + 0.00411388 prot_G00503 [chloroplast] + 0.00354605 prot_G00579 [chloroplast] + 0.00334461 prot_G00816 [chloroplast] + 0.00747528 prot_G01199 [chloroplast] + 0.0106338 prot_G01365 [chloroplast] + 0.0033811 prot_G01568 [chloroplast] + 0.0170967 prot_G01673 [chloroplast] + 0.0266649 prot_G01698 [chloroplast] + 0.0118793 prot_G01761 [chloroplast] + 0.0144323 prot_P56761 [chloroplast] + 0.00342562 prot_P56779 [chloroplast] + 0.00150243 prot_P56781 [chloroplast] + 0.0025454 prot_P56782 [chloroplast] + 0.00239724 prot_P56790 [chloroplast] + 0.00163125 prot_P60129 [chloroplast] + 0.00139477 prot_P61839 [chloroplast] + 0.00161446 prot_P62095 [chloroplast] + 0.00152104 prot_P62100 [chloroplast] + 0.00138054 prot_P62109 [chloroplast] + 0.00172321 prot_P62113 [chloroplast] -> O2, oxygen [chloroplast] + 4 H+, proton [thylakoidLumen] + 2 Plastoquinol-9 [chloroplast]
   Genes: ATTanz_1_CG10540 and ATTanz_1_CG10940 and ATTanz_1_CG11250 and ATTanz_1_CG12230 and ATTanz_1_1G15490 and ATTanz_1_1G42390 and ATTanz_1_1G59910 and ATTanz_1_1G70640 and ATTanz_1_2G14190 and ATTanz_1_2G29960 and ATTanz_1_3G30260 and ATTanz_1_4G14150 and ATTanz_1_5G66040 and AtCg00070 and AtCg00080 and AtCg00220 and AtCg00270 and AtCg00300 and AtCg00550 and AtCg00560 and AtCg00570 and AtCg00580 and AtCg00690 and AtCg00700

415. photosystem II (PSII_h_EXP_1311), EC 1.10.3.9
   2 H2O, water [chloroplast] + 4 H+, proton [chloroplast] + 4 Photon [chloroplast] + 2 Plastoquinone-9 [chloroplast] + 0.00847227 prot_G00024 [chloroplast] + 0.00585607 prot_G00137 [chloroplast] + 0.00852701 prot_G00232 [chloroplast] + 0.0043989 prot_G00284 [chloroplast] + 0.00411388 prot_G00503 [chloroplast] + 0.00354605 prot_G00579 [chloroplast] + 0.00334461 prot_G00816 [chloroplast] + 0.00747528 prot_G01199 [chloroplast] + 0.0106338 prot_G01365 [chloroplast] + 0.0170967 prot_G01639 [chloroplast] + 0.0033811 prot_G01664 [chloroplast] + 0.0266649 prot_G01698 [chloroplast] + 0.0118793 prot_G01761 [chloroplast] + 0.0144323 prot_P56761 [chloroplast] + 0.00342562 prot_P56779 [chloroplast] + 0.00150243 prot_P56781 [chloroplast] + 0.0025454 prot_P56782 [chloroplast] + 0.00239724 prot_P56790 [chloroplast] + 0.00163125 prot_P60129 [chloroplast] + 0.00139477 prot_P61839 [chloroplast] + 0.00161446 prot_P62095 [chloroplast] + 0.00152104 prot_P62100 [chloroplast] + 0.00138054 prot_P62109 [chloroplast] + 0.00172321 prot_P62113 [chloroplast] -> O2, oxygen [chloroplast] + 4 H+, proton [thylakoidLumen] + 2 Plastoquinol-9 [chloroplast]
   Genes: ATTanz_1_CG10540 and ATTanz_1_CG10930 and ATTanz_1_CG11260 and ATTanz_1_CG12230 and ATTanz_1_1G15490 and ATTanz_1_1G42390 and ATTanz_1_1G59910 and ATTanz_1_1G70640 and ATTanz_1_2G14190 and ATTanz_1_2G29960 and ATTanz_1_3G30260 and ATTanz_1_4G14150 and ATTanz_1_5G66040 and AtCg00070 and AtCg00080 and AtCg00220 and AtCg00270 and AtCg00300 and AtCg00550 and AtCg00560 and AtCg00570 and AtCg00580 and AtCg00690 and AtCg00700

416. photosystem II (PSII_h_EXP_1312), EC 1.10.3.9
   2 H2O, water [chloroplast] + 4 H+, proton [chloroplast] + 4 Photon [chloroplast] + 2 Plastoquinone-9 [chloroplast] + 0.00847227 prot_G00024 [chloroplast] + 0.00585607 prot_G00137 [chloroplast] + 0.00852701 prot_G00232 [chloroplast] + 0.0043989 prot_G00284 [chloroplast] + 0.00411388 prot_G00503 [chloroplast] + 0.00354605 prot_G00579 [chloroplast] + 0.00334461 prot_G00816 [chloroplast] + 0.00747528 prot_G01199 [chloroplast] + 0.0106338 prot_G01365 [chloroplast] + 0.0162694 prot_G01576 [chloroplast] + 0.0266649 prot_G01698 [chloroplast] + 0.0033811 prot_G01722 [chloroplast] + 0.0118793 prot_G01761 [chloroplast] + 0.0144323 prot_P56761 [chloroplast] + 0.00342562 prot_P56779 [chloroplast] + 0.00150243 prot_P56781 [chloroplast] + 0.0025454 prot_P56782 [chloroplast] + 0.00239724 prot_P56790 [chloroplast] + 0.00163125 prot_P60129 [chloroplast] + 0.00139477 prot_P61839 [chloroplast] + 0.00161446 prot_P62095 [chloroplast] + 0.00152104 prot_P62100 [chloroplast] + 0.00138054 prot_P62109 [chloroplast] + 0.00172321 prot_P62113 [chloroplast] -> O2, oxygen [chloroplast] + 4 H+, proton [thylakoidLumen] + 2 Plastoquinol-9 [chloroplast]
   Genes: ATTanz_1_CG10540 and ATTanz_1_CG10730 and ATTanz_1_CG11460 and ATTanz_1_CG12230 and ATTanz_1_1G15490 and ATTanz_1_1G42390 and ATTanz_1_1G59910 and ATTanz_1_1G70640 and ATTanz_1_2G14190 and ATTanz_1_2G29960 and ATTanz_1_3G30260 and ATTanz_1_4G14150 and ATTanz_1_5G66040 and AtCg00070 and AtCg00080 and AtCg00220 and AtCg00270 and AtCg00300 and AtCg00550 and AtCg00560 and AtCg00570 and AtCg00580 and AtCg00690 and AtCg00700

417. photosystem II (PSII_h_EXP_1313), EC 1.10.3.9
   2 H2O, water [chloroplast] + 4 H+, proton [chloroplast] + 4 Photon [chloroplast] + 2 Plastoquinone-9 [chloroplast] + 0.00847227 prot_G00024 [chloroplast] + 0.00585607 prot_G00137 [chloroplast] + 0.00852701 prot_G00232 [chloroplast] + 0.0043989 prot_G00284 [chloroplast] + 0.00411388 prot_G00503 [chloroplast] + 0.00354605 prot_G00579 [chloroplast] + 0.00334461 prot_G00816 [chloroplast] + 0.00747528 prot_G01199 [chloroplast] + 0.0106338 prot_G01365 [chloroplast] + 0.0162694 prot_G01576 [chloroplast] + 0.0033811 prot_G01684 [chloroplast] + 0.0118793 prot_G01761 [chloroplast] + 0.014829 prot_G01779 [chloroplast] + 0.0144323 prot_P56761 [chloroplast] + 0.00342562 prot_P56779 [chloroplast] + 0.00150243 prot_P56781 [chloroplast] + 0.0025454 prot_P56782 [chloroplast] + 0.00239724 prot_P56790 [chloroplast] + 0.00163125 prot_P60129 [chloroplast] + 0.00139477 prot_P61839 [chloroplast] + 0.00161446 prot_P62095 [chloroplast] + 0.00152104 prot_P62100 [chloroplast] + 0.00138054 prot_P62109 [chloroplast] + 0.00172321 prot_P62113 [chloroplast] -> O2, oxygen [chloroplast] + 4 H+, proton [thylakoidLumen] + 2 Plastoquinol-9 [chloroplast]
   Genes: ATTanz_1_CG10430 and ATTanz_1_CG10730 and ATTanz_1_CG11570 and ATTanz_1_CG12230 and ATTanz_1_1G15490 and ATTanz_1_1G42390 and ATTanz_1_1G59910 and ATTanz_1_1G70640 and ATTanz_1_2G14190 and ATTanz_1_2G29960 and ATTanz_1_3G30260 and ATTanz_1_4G14150 and ATTanz_1_5G66040 and AtCg00070 and AtCg00080 and AtCg00220 and AtCg00270 and AtCg00300 and AtCg00550 and AtCg00560 and AtCg00570 and AtCg00580 and AtCg00690 and AtCg00700

418. photosystem II (PSII_h_EXP_1314), EC 1.10.3.9
   2 H2O, water [chloroplast] + 4 H+, proton [chloroplast] + 4 Photon [chloroplast] + 2 Plastoquinone-9 [chloroplast] + 0.00847227 prot_G00024 [chloroplast] + 0.00585607 prot_G00137 [chloroplast] + 0.00852701 prot_G00232 [chloroplast] + 0.0043989 prot_G00284 [chloroplast] + 0.00411388 prot_G00503 [chloroplast] + 0.00354605 prot_G00579 [chloroplast] + 0.00334461 prot_G00816 [chloroplast] + 0.00747528 prot_G01199 [chloroplast] + 0.0106338 prot_G01365 [chloroplast] + 0.0033811 prot_G01636 [chloroplast] + 0.0170967 prot_G01673 [chloroplast] + 0.0118793 prot_G01761 [chloroplast] + 0.014829 prot_G01779 [chloroplast] + 0.0144323 prot_P56761 [chloroplast] + 0.00342562 prot_P56779 [chloroplast] + 0.00150243 prot_P56781 [chloroplast] + 0.0025454 prot_P56782 [chloroplast] + 0.00239724 prot_P56790 [chloroplast] + 0.00163125 prot_P60129 [chloroplast] + 0.00139477 prot_P61839 [chloroplast] + 0.00161446 prot_P62095 [chloroplast] + 0.00152104 prot_P62100 [chloroplast] + 0.00138054 prot_P62109 [chloroplast] + 0.00172321 prot_P62113 [chloroplast] -> O2, oxygen [chloroplast] + 4 H+, proton [thylakoidLumen] + 2 Plastoquinol-9 [chloroplast]
   Genes: ATTanz_1_CG10430 and ATTanz_1_CG11040 and ATTanz_1_CG11250 and ATTanz_1_CG12230 and ATTanz_1_1G15490 and ATTanz_1_1G42390 and ATTanz_1_1G59910 and ATTanz_1_1G70640 and ATTanz_1_2G14190 and ATTanz_1_2G29960 and ATTanz_1_3G30260 and ATTanz_1_4G14150 and ATTanz_1_5G66040 and AtCg00070 and AtCg00080 and AtCg00220 and AtCg00270 and AtCg00300 and AtCg00550 and AtCg00560 and AtCg00570 and AtCg00580 and AtCg00690 and AtCg00700

419. photosystem II (PSII_h_EXP_1315), EC 1.10.3.9
   2 H2O, water [chloroplast] + 4 H+, proton [chloroplast] + 4 Photon [chloroplast] + 2 Plastoquinone-9 [chloroplast] + 0.00847227 prot_G00024 [chloroplast] + 0.00585607 prot_G00137 [chloroplast] + 0.00852701 prot_G00232 [chloroplast] + 0.0043989 prot_G00284 [chloroplast] + 0.00411388 prot_G00503 [chloroplast] + 0.00354605 prot_G00579 [chloroplast] + 0.00334461 prot_G00816 [chloroplast] + 0.00747528 prot_G01199 [chloroplast] + 0.0106338 prot_G01365 [chloroplast] + 0.0170967 prot_G01601 [chloroplast] + 0.0033811 prot_G01664 [chloroplast] + 0.0118793 prot_G01761 [chloroplast] + 0.014829 prot_G01779 [chloroplast] + 0.0144323 prot_P56761 [chloroplast] + 0.00342562 prot_P56779 [chloroplast] + 0.00150243 prot_P56781 [chloroplast] + 0.0025454 prot_P56782 [chloroplast] + 0.00239724 prot_P56790 [chloroplast] + 0.00163125 prot_P60129 [chloroplast] + 0.00139477 prot_P61839 [chloroplast] + 0.00161446 prot_P62095 [chloroplast] + 0.00152104 prot_P62100 [chloroplast] + 0.00138054 prot_P62109 [chloroplast] + 0.00172321 prot_P62113 [chloroplast] -> O2, oxygen [chloroplast] + 4 H+, proton [thylakoidLumen] + 2 Plastoquinol-9 [chloroplast]
   Genes: ATTanz_1_CG10430 and ATTanz_1_CG11030 and ATTanz_1_CG11260 and ATTanz_1_CG12230 and ATTanz_1_1G15490 and ATTanz_1_1G42390 and ATTanz_1_1G59910 and ATTanz_1_1G70640 and ATTanz_1_2G14190 and ATTanz_1_2G29960 and ATTanz_1_3G30260 and ATTanz_1_4G14150 and ATTanz_1_5G66040 and AtCg00070 and AtCg00080 and AtCg00220 and AtCg00270 and AtCg00300 and AtCg00550 and AtCg00560 and AtCg00570 and AtCg00580 and AtCg00690 and AtCg00700

420. photosystem II (PSII_h_EXP_1316), EC 1.10.3.9
   2 H2O, water [chloroplast] + 4 H+, proton [chloroplast] + 4 Photon [chloroplast] + 2 Plastoquinone-9 [chloroplast] + 0.00847227 prot_G00024 [chloroplast] + 0.00585607 prot_G00137 [chloroplast] + 0.00852701 prot_G00232 [chloroplast] + 0.0043989 prot_G00284 [chloroplast] + 0.00411388 prot_G00503 [chloroplast] + 0.00354605 prot_G00579 [chloroplast] + 0.00334461 prot_G00816 [chloroplast] + 0.00747528 prot_G01199 [chloroplast] + 0.0106338 prot_G01365 [chloroplast] + 0.0033811 prot_G01568 [chloroplast] + 0.0118793 prot_G01761 [chloroplast] + 0.0167511 prot_G01767 [chloroplast] + 0.014829 prot_G01779 [chloroplast] + 0.0144323 prot_P56761 [chloroplast] + 0.00342562 prot_P56779 [chloroplast] + 0.00150243 prot_P56781 [chloroplast] + 0.0025454 prot_P56782 [chloroplast] + 0.00239724 prot_P56790 [chloroplast] + 0.00163125 prot_P60129 [chloroplast] + 0.00139477 prot_P61839 [chloroplast] + 0.00161446 prot_P62095 [chloroplast] + 0.00152104 prot_P62100 [chloroplast] + 0.00138054 prot_P62109 [chloroplast] + 0.00172321 prot_P62113 [chloroplast] -> O2, oxygen [chloroplast] + 4 H+, proton [thylakoidLumen] + 2 Plastoquinol-9 [chloroplast]
   Genes: ATTanz_1_CG10430 and ATTanz_1_CG10940 and ATTanz_1_CG11350 and ATTanz_1_CG12230 and ATTanz_1_1G15490 and ATTanz_1_1G42390 and ATTanz_1_1G59910 and ATTanz_1_1G70640 and ATTanz_1_2G14190 and ATTanz_1_2G29960 and ATTanz_1_3G30260 and ATTanz_1_4G14150 and ATTanz_1_5G66040 and AtCg00070 and AtCg00080 and AtCg00220 and AtCg00270 and AtCg00300 and AtCg00550 and AtCg00560 and AtCg00570 and AtCg00580 and AtCg00690 and AtCg00700

421. photosystem II (PSII_h_EXP_1317), EC 1.10.3.9
   2 H2O, water [chloroplast] + 4 H+, proton [chloroplast] + 4 Photon [chloroplast] + 2 Plastoquinone-9 [chloroplast] + 0.00847227 prot_G00024 [chloroplast] + 0.00585607 prot_G00137 [chloroplast] + 0.00852701 prot_G00232 [chloroplast] + 0.0043989 prot_G00284 [chloroplast] + 0.00411388 prot_G00503 [chloroplast] + 0.00354605 prot_G00579 [chloroplast] + 0.00334461 prot_G00816 [chloroplast] + 0.00747528 prot_G01199 [chloroplast] + 0.0106338 prot_G01365 [chloroplast] + 0.0170967 prot_G01639 [chloroplast] + 0.0118793 prot_G01761 [chloroplast] + 0.0033811 prot_G01765 [chloroplast] + 0.014829 prot_G01779 [chloroplast] + 0.0144323 prot_P56761 [chloroplast] + 0.00342562 prot_P56779 [chloroplast] + 0.00150243 prot_P56781 [chloroplast] + 0.0025454 prot_P56782 [chloroplast] + 0.00239724 prot_P56790 [chloroplast] + 0.00163125 prot_P60129 [chloroplast] + 0.00139477 prot_P61839 [chloroplast] + 0.00161446 prot_P62095 [chloroplast] + 0.00152104 prot_P62100 [chloroplast] + 0.00138054 prot_P62109 [chloroplast] + 0.00172321 prot_P62113 [chloroplast] -> O2, oxygen [chloroplast] + 4 H+, proton [thylakoidLumen] + 2 Plastoquinol-9 [chloroplast]
   Genes: ATTanz_1_CG10430 and ATTanz_1_CG10930 and ATTanz_1_CG11360 and ATTanz_1_CG12230 and ATTanz_1_1G15490 and ATTanz_1_1G42390 and ATTanz_1_1G59910 and ATTanz_1_1G70640 and ATTanz_1_2G14190 and ATTanz_1_2G29960 and ATTanz_1_3G30260 and ATTanz_1_4G14150 and ATTanz_1_5G66040 and AtCg00070 and AtCg00080 and AtCg00220 and AtCg00270 and AtCg00300 and AtCg00550 and AtCg00560 and AtCg00570 and AtCg00580 and AtCg00690 and AtCg00700

422. photosystem II (PSII_h_EXP_1318), EC 1.10.3.9
   2 H2O, water [chloroplast] + 4 H+, proton [chloroplast] + 4 Photon [chloroplast] + 2 Plastoquinone-9 [chloroplast] + 0.00847227 prot_G00024 [chloroplast] + 0.00585607 prot_G00137 [chloroplast] + 0.00852701 prot_G00232 [chloroplast] + 0.0043989 prot_G00284 [chloroplast] + 0.00411388 prot_G00503 [chloroplast] + 0.00354605 prot_G00579 [chloroplast] + 0.00334461 prot_G00816 [chloroplast] + 0.00747528 prot_G01199 [chloroplast] + 0.0106338 prot_G01365 [chloroplast] + 0.0266649 prot_G01619 [chloroplast] + 0.0033811 prot_G01636 [chloroplast] + 0.0170967 prot_G01717 [chloroplast] + 0.0118793 prot_G01761 [chloroplast] + 0.0144323 prot_P56761 [chloroplast] + 0.00342562 prot_P56779 [chloroplast] + 0.00150243 prot_P56781 [chloroplast] + 0.0025454 prot_P56782 [chloroplast] + 0.00239724 prot_P56790 [chloroplast] + 0.00163125 prot_P60129 [chloroplast] + 0.00139477 prot_P61839 [chloroplast] + 0.00161446 prot_P62095 [chloroplast] + 0.00152104 prot_P62100 [chloroplast] + 0.00138054 prot_P62109 [chloroplast] + 0.00172321 prot_P62113 [chloroplast] -> O2, oxygen [chloroplast] + 4 H+, proton [thylakoidLumen] + 2 Plastoquinol-9 [chloroplast]
   Genes: ATTanz_1_CG10500 and ATTanz_1_CG11040 and ATTanz_1_CG11150 and ATTanz_1_CG12230 and ATTanz_1_1G15490 and ATTanz_1_1G42390 and ATTanz_1_1G59910 and ATTanz_1_1G70640 and ATTanz_1_2G14190 and ATTanz_1_2G29960 and ATTanz_1_3G30260 and ATTanz_1_4G14150 and ATTanz_1_5G66040 and AtCg00070 and AtCg00080 and AtCg00220 and AtCg00270 and AtCg00300 and AtCg00550 and AtCg00560 and AtCg00570 and AtCg00580 and AtCg00690 and AtCg00700

423. photosystem II (PSII_h_EXP_1319), EC 1.10.3.9
   2 H2O, water [chloroplast] + 4 H+, proton [chloroplast] + 4 Photon [chloroplast] + 2 Plastoquinone-9 [chloroplast] + 0.00847227 prot_G00024 [chloroplast] + 0.00585607 prot_G00137 [chloroplast] + 0.00852701 prot_G00232 [chloroplast] + 0.0043989 prot_G00284 [chloroplast] + 0.00411388 prot_G00503 [chloroplast] + 0.00354605 prot_G00579 [chloroplast] + 0.00334461 prot_G00816 [chloroplast] + 0.00747528 prot_G01199 [chloroplast] + 0.0106338 prot_G01365 [chloroplast] + 0.0170967 prot_G01601 [chloroplast] + 0.0266649 prot_G01619 [chloroplast] + 0.0033811 prot_G01740 [chloroplast] + 0.0118793 prot_G01761 [chloroplast] + 0.0144323 prot_P56761 [chloroplast] + 0.00342562 prot_P56779 [chloroplast] + 0.00150243 prot_P56781 [chloroplast] + 0.0025454 prot_P56782 [chloroplast] + 0.00239724 prot_P56790 [chloroplast] + 0.00163125 prot_P60129 [chloroplast] + 0.00139477 prot_P61839 [chloroplast] + 0.00161446 prot_P62095 [chloroplast] + 0.00152104 prot_P62100 [chloroplast] + 0.00138054 prot_P62109 [chloroplast] + 0.00172321 prot_P62113 [chloroplast] -> O2, oxygen [chloroplast] + 4 H+, proton [thylakoidLumen] + 2 Plastoquinol-9 [chloroplast]
   Genes: ATTanz_1_CG10500 and ATTanz_1_CG11030 and ATTanz_1_CG11160 and ATTanz_1_CG12230 and ATTanz_1_1G15490 and ATTanz_1_1G42390 and ATTanz_1_1G59910 and ATTanz_1_1G70640 and ATTanz_1_2G14190 and ATTanz_1_2G29960 and ATTanz_1_3G30260 and ATTanz_1_4G14150 and ATTanz_1_5G66040 and AtCg00070 and AtCg00080 and AtCg00220 and AtCg00270 and AtCg00300 and AtCg00550 and AtCg00560 and AtCg00570 and AtCg00580 and AtCg00690 and AtCg00700

424. photosystem II (PSII_h_EXP_132), EC 1.10.3.9
   2 H2O, water [chloroplast] + 4 H+, proton [chloroplast] + 4 Photon [chloroplast] + 2 Plastoquinone-9 [chloroplast] + 0.00847227 prot_G00024 [chloroplast] + 0.00585607 prot_G00137 [chloroplast] + 0.00852701 prot_G00232 [chloroplast] + 0.0043989 prot_G00284 [chloroplast] + 0.00411388 prot_G00503 [chloroplast] + 0.00354605 prot_G00579 [chloroplast] + 0.00334461 prot_G00816 [chloroplast] + 0.00721216 prot_G01079 [chloroplast] + 0.0106338 prot_G01365 [chloroplast] + 0.0033811 prot_G01636 [chloroplast] + 0.0266649 prot_G01698 [chloroplast] + 0.0170967 prot_G01717 [chloroplast] + 0.0118793 prot_G01761 [chloroplast] + 0.0144323 prot_P56761 [chloroplast] + 0.00342562 prot_P56779 [chloroplast] + 0.00150243 prot_P56781 [chloroplast] + 0.0025454 prot_P56782 [chloroplast] + 0.00239724 prot_P56790 [chloroplast] + 0.00163125 prot_P60129 [chloroplast] + 0.00139477 prot_P61839 [chloroplast] + 0.00161446 prot_P62095 [chloroplast] + 0.00152104 prot_P62100 [chloroplast] + 0.00138054 prot_P62109 [chloroplast] + 0.00172321 prot_P62113 [chloroplast] -> O2, oxygen [chloroplast] + 4 H+, proton [thylakoidLumen] + 2 Plastoquinol-9 [chloroplast]
   Genes: ATTanz_1_CG10540 and ATTanz_1_CG11040 and ATTanz_1_CG11150 and ATTanz_1_CG12230 and ATTanz_1_1G15490 and ATTanz_1_1G42390 and ATTanz_1_1G59910 and ATTanz_1_1G70640 and ATTanz_1_2G14190 and ATTanz_1_2G29960 and ATTanz_1_3G30260 and ATTanz_1_4G28350 and ATTanz_1_5G66040 and AtCg00070 and AtCg00080 and AtCg00220 and AtCg00270 and AtCg00300 and AtCg00550 and AtCg00560 and AtCg00570 and AtCg00580 and AtCg00690 and AtCg00700